KBase model GCF_000568815.1: Valine, leucine and isoleucine biosynthesis
Organism: Sulfurospirillum multivorans DSM 12446
9 reactions and 10 genes.
The model file names no subsystems; reactions are grouped by the subsystem or pathway that their identifiers have in BiGG, VMH, KEGG or MetaCyc, so a group may be only a fragment of its pathway.

reaction | equation | compartment | EC | gene rule | PMID
(S)-2-Aceto-2-hydroxybutanoate:NADP+ oxidoreductase (isomerizing) | 2-Aceto-2-hydroxybutanoate <=> (R)-3-Hydroxy-3-methyl-2-oxopentanoate | cytosol | 1.1.1.86, 5.4.99.3 | SMUL_RS05500 | -
(R)-2,3-Dihydroxy-3-methylpentanoate:NADP+ oxidoreductase (isomerizing) | NADP + 2,3-Dihydroxy-3-methylvalerate <=> NADPH + H+ + (R)-3-Hydroxy-3-methyl-2-oxopentanoate | cytosol | 1.1.1.86 | SMUL_RS05500 | -
L-Valine:pyruvate aminotransferase | Pyruvate + L-Valine <=> L-Alanine + 3-Methyl-2-oxobutanoate | cytosol | 2.6.1.66 | SMUL_RS06555 | -
acetyl-CoA:3-methyl-2-oxobutanoate C-acetyltransferase (thioester-hydrolysing, carboxymethyl-forming) | H2O + Acetyl-CoA + 3-Methyl-2-oxobutanoate => CoA + H+ + 2-Isopropylmalate | cytosol | 2.3.3.13, 4.1.3.12 | SMUL_RS04835 and SMUL_RS12225 | -
2-Isopropylmalate hydro-lyase | 2-Isopropylmalate <=> H2O + 2-Isopropylmaleate | cytosol | 4.2.1.33 | (SMUL_RS10755 and SMUL_RS00090) or (SMUL_RS00085 and SMUL_RS16090) or (SMUL_RS00085 and SMUL_RS10755 and SMUL_RS00090 and SMUL_RS16090) | -
3-Isopropylmalate hydro-lyase | 3-Isopropylmalate <=> H2O + 2-Isopropylmaleate | cytosol | 4.2.1.33 | (SMUL_RS10755 and SMUL_RS00090) or (SMUL_RS00085 and SMUL_RS16090) or (SMUL_RS00085 and SMUL_RS10755 and SMUL_RS00090 and SMUL_RS16090) | -
3-Isopropylmalate:NAD+ oxidoreductase | NAD + 3-Isopropylmalate <=> NADH + H+ + 2-isopropyl-3-oxosuccinate | cytosol | 1.1.1.85 | SMUL_RS10750 | -
(R)-2,3-Dihydroxy-3-methylpentanoate hydro-lyase | 2,3-Dihydroxy-3-methylvalerate => H2O + 3MOP | cytosol | 4.2.1.9 | SMUL_RS00440 | -
(R)-2,3-Dihydroxy-3-methylbutanoate:NADP+ oxidoreductase (isomerizing) | NADP + 2,3-Dihydroxy-isovalerate <=> NADPH + H+ + 2-Oxo-3-hydroxyisovalerate | cytosol | 1.1.1.86 | SMUL_RS05500 | -